One subsystem of AGORA 1.03 Silanimonas lenta DSM 16282, a genome-scale metabolic model of Silanimonas lenta DSM 16282: 9 reactions and 9 genes.

1. Alanine dehydrogenase (EC 1.4.1.1)
   L-alanine + H2O + NAD+ <-> H+ + NADH + Ammonium + pyruvate  (cytosol)
   Genes: g.207277.CDS.140

2. Alanine Racemase, EC 5.1.1.1
   L-alanine <-> D-alanine  (cytosol)
   Genes: g.207277.CDS.429

3. D-alanine--D-alanine ligase (EC 6.3.2.4)
   2 D-alanine + ATP -> ADP + D-Alanyl-D-alanine + H+ + phosphate  (cytosol)
   Genes: unknown gene

4. D-Amino acid dehydrogenase, EC 1.4.99.1
   D-alanine + FAD + H2O -> FADH2 + Ammonium + pyruvate  (cytosol)
   Genes: g.207277.CDS.1506

5. Argininosuccinate Lyase, EC 4.3.2.1
   N(omega)-(L-Arginino)succinate <-> L-argininium(1+) + Fumarate  (cytosol)
   Genes: g.207277.CDS.893

6. argininosuccinate synthase, reversible
   L-aspartate(1-) + ATP + L-citrulline <-> AMP + N(omega)-(L-Arginino)succinate + H+ + Diphosphate  (cytosol)
   Genes: g.207277.CDS.680

7. Asparagine Synthase (Glutamine-Hydrolysing), EC 6.3.5.4
   L-aspartate(1-) + ATP + L-glutamine + H2O -> AMP + L-asparagine + L-glutamate(1-) + H+ + Diphosphate  (cytosol)
   Genes: g.207277.CDS.1656

8. L-Asparagine Amidohydrolase / Cyanoamino Acid Metabolism / Nitrogen Metabolism Ec:3.5.1.1 Ec:3.5.1.38
   L-asparagine + H2O -> L-aspartate(1-) + Ammonium  (cytosol)
   Genes: g.207277.CDS.1954

9. Aspartate Transaminase, EC 2.6.1.1
   2-Oxoglutarate + L-aspartate(1-) <-> L-glutamate(1-) + Oxaloacetate  (cytosol)
   Genes: g.207277.CDS.1046 or g.207277.CDS.2250

Genes: g.207277.CDS.140, g.207277.CDS.429, g.207277.CDS.893, g.207277.CDS.680, g.207277.CDS.1656, g.207277.CDS.1046, g.207277.CDS.2250, g.207277.CDS.1506, g.207277.CDS.1954

Subsystem: Alanine and aspartate metabolism